model_aferrooxidans_tese (ruirnunes/MicrobialCommunity): C5-Branched dibasic acid metabolism
Organism: an organism or community that the file does not name
5 reactions and 8 genes.

1. Acetyl-CoA + Pyruvate + H2O => (R)-2-Methylmalate + CoA (R07399__cytop), EC 2.3.1.182
   H2O + Pyruvate + Acetyl-CoA → (R)-2-Methylmalate + CoA  (cytoplasmic)
   Genes: Afer_1538

2. (R)-2-Methylmalate <=> 2-Methylmaleate + H2O (R03896__cytop), EC 4.2.1.35
   (R)-2-Methylmalate ⇌ 2-Methylmaleate + H2O  (cytoplasmic)
   Genes: Afer_1533 or Afer_1534

3. 2-Methylmaleate + H2O => D-erythro-3-Methylmalate (R03898__cytop), EC 4.2.1.35
   2-Methylmaleate + H2O → D-erythro-3-Methylmalate  (cytoplasmic)
   Genes: Afer_1534 or Afer_1533

4. D-erythro-3-Methylmalate + NAD+ => 2-Oxobutanoate + CO2 + NADH + H+ (R00994__cytop), EC 1.1.1.85
   D-erythro-3-Methylmalate + NAD+ → 2-Oxobutanoate + CO2 + NADH + H+  (cytoplasmic)
   Genes: Afer_1984 or Afer_1536

5. 2 Pyruvate => (S)-2-Acetolactate + CO2 (R00226__cytop), EC 2.2.1.6
   2 Pyruvate → (S)-2-Acetolactate + CO2  (cytoplasmic)
   Genes: Afer_1546 or Afer_1547 or Afer_1601